A KEGG organism pathway
Organism: Labrenzia sp. CP4 (Prokaryotes > Bacteria > Alphaproteobacteria > Labrenzia)
Genes are placed on KEGG's reference pathway by orthology. The organism may not use every step.
Only part of this genome's gene assignments is listed here.

Reaction sequence 1
1. D-Glucose 1-phosphate => dTDP-glucose. dTTP + D-Glucose 1-phosphate <=> Diphosphate + dTDP-glucose (R02328, EC 2.7.7.24). Catalysed by glucose-1-phosphate thymidylyltransferase: ACP90_06845, ACP90_17865.
2. dTDP-glucose => dTDP-4-oxo-6-deoxy-D-glucose. dTDP-glucose <=> dTDP-4-oxo-6-deoxy-D-glucose + H2O (R06513, EC 4.2.1.46). Catalysed by dTDP-glucose 4,6-dehydratase: ACP90_07765.
3. dTDP-4-oxo-6-deoxy-D-glucose <=> dTDP-4-dehydro-beta-L-rhamnose (R06514, EC 5.1.3.13). Catalysed by dTDP-4-dehydrorhamnose 3,5-epimerase: ACP90_17880.
4. dTDP-4-dehydro-beta-L-rhamnose => dTDP-L-rhamnose. dTDP-L-rhamnose + NADP+ <=> dTDP-4-dehydro-beta-L-rhamnose + NADPH + H+ (R02777, EC 1.1.1.133). Catalysed by dTDP-4-dehydrorhamnose reductase: ACP90_17870.

The pathway described above: Polyketide sugar unit biosynthesis - Labrenzia sp. CP4
KEGG pathway lap00523
Class: Metabolism > Metabolism of terpenoids and polyketides

Modules complete in this genome
dTDP-L-Rha biosynthesis, Glc-1P => dTDP-L-Rha (M00793)
